One subsystem of combined_e_coli_core (SystemsBioinformatics/cbmpy), a genome-scale metabolic model of an organism or community that the file does not name: 12 reactions.
The model file names no subsystems; reactions are grouped by the subsystem or pathway that their identifiers have in BiGG, VMH, KEGG or MetaCyc, so a group may be only a fragment of its pathway.

1. Alcohol dehydrogenase (ethanol), EC 1.1.1.71, 1.1.1.1
   NAD+ + Ethanol <-> H+ + NADH + Acetaldehyde  (compartmnet cytosol)
   Rhea 25292, 25290; KEGG R00754; MetaNetX MNXR95725

2. Acetaldehyde dehydrogenase (acetylating), EC 1.2.1.10
   NAD+ + Acetaldehyde + CoA <-> H+ + NADH + Acetyl-CoA  (compartmnet cytosol)
   Rhea 23290, 23291; KEGG R00228; MetaNetX MNXR95210

3. Phosphotransacetylase, EC 2.3.1.8
   Phosphate + Acetyl-CoA <-> Acetyl phosphate + CoA  (compartmnet cytosol)
   Rhea 19521, 19523; KEGG R00230; MetaNetX MNXR103319

4. Acetate kinase, EC 2.7.2.15, 2.7.2.1
   Acetate + ATP <-> Acetyl phosphate + ADP  (compartmnet cytosol)
   Rhea 11354, 11355; KEGG R00315; MetaNetX MNXR95269

5. D-lactate dehydrogenase, EC 1.1.1.28
   D-Lactate + NAD+ <-> H+ + NADH + Pyruvate  (compartmnet cytosol)
   Rhea 16370, 16371; KEGG R00704; MetaNetX MNXR101037

6. Pyruvate formate lyase, EC 2.3.1.54
   Pyruvate + CoA -> Acetyl-CoA + Formate  (compartmnet cytosol)
   Rhea 11847, 11845; KEGG R00212; MetaNetX MNXR102514

7. Alcohol dehydrogenase (ethanol), EC 1.1.1.71, 1.1.1.1
   NAD+ + Ethanol <-> H+ + NADH + Acetaldehyde  (compartmnet cytosol)
   Rhea 25292, 25290; KEGG R00754; MetaNetX MNXR95725

8. Acetaldehyde dehydrogenase (acetylating), EC 1.2.1.10
   NAD+ + Acetaldehyde + CoA <-> H+ + NADH + Acetyl-CoA  (compartmnet cytosol)
   Rhea 23290, 23291; KEGG R00228; MetaNetX MNXR95210

9. Phosphotransacetylase, EC 2.3.1.8
   Phosphate + Acetyl-CoA <-> Acetyl phosphate + CoA  (compartmnet cytosol)
   Rhea 19521, 19523; KEGG R00230; MetaNetX MNXR103319

10. Acetate kinase, EC 2.7.2.15, 2.7.2.1
   Acetate + ATP <-> Acetyl phosphate + ADP  (compartmnet cytosol)
   Rhea 11354, 11355; KEGG R00315; MetaNetX MNXR95269

11. D-lactate dehydrogenase, EC 1.1.1.28
   D-Lactate + NAD+ <-> H+ + NADH + Pyruvate  (compartmnet cytosol)
   Rhea 16370, 16371; KEGG R00704; MetaNetX MNXR101037

12. Pyruvate formate lyase, EC 2.3.1.54
   Pyruvate + CoA -> Acetyl-CoA + Formate  (compartmnet cytosol)
   Rhea 11847, 11845; KEGG R00212; MetaNetX MNXR102514

Subsystem: Pyruvate metabolism